One subsystem of Escherichia_33 (cgj-tang/MAMBO_MCMC_run), a genome-scale metabolic model of an organism or community that the file does not name: 21 reactions and 31 genes.
The model file names no subsystems; reactions are grouped by the subsystem or pathway that their identifiers have in BiGG, VMH, KEGG or MetaCyc, so a group may be only a fragment of its pathway.

1. L-Homoserine:NADP+ oxidoreductase, EC 1.1.1.3
   NADP + L-Homoserine ⇌ NADPH + H+ + L-Aspartate4-semialdehyde  (cytosol_0)
   Genes: (kb|g.3206.peg.637) or (kb|g.3206.peg.2677)

2. L-Homoserine:NAD+ oxidoreductase, EC 1.1.1.3
   NAD + L-Homoserine ⇌ NADH + H+ + L-Aspartate4-semialdehyde  (cytosol_0)
   Genes: (kb|g.3206.peg.637) or (kb|g.3206.peg.2677)

3. Aminoacetone:oxygen oxidoreductase(deaminating)(flavin-containing), EC 1.4.3.21, 1.4.3.4
   H2O + O2 + Aminoacetone → NH3 + H2O2 + 2-Oxopropanal  (cytosol_0)
   Genes: kb|g.3206.peg.2346

4. D-serine ammonia-lyase, EC 4.3.1.18
   D-Serine → NH3 + Pyruvate  (cytosol_0)
   Genes: kb|g.3206.peg.3008

5. 3-Phosphoserine:2-oxoglutarate aminotransferase, EC 2.6.1.52
   2-Oxoglutarate + phosphoserine ⇌ L-Glutamate + 3-Phosphonooxypyruvate  (cytosol_0)
   Genes: kb|g.3206.peg.4562

6. 3-Phospho-D-glycerate:NAD+ 2-oxidoreductase, EC 1.1.1.95
   NAD + 3-Phosphoglycerate ⇌ NADH + H+ + 3-Phosphonooxypyruvate  (cytosol_0)
   Genes: (kb|g.3206.peg.3717) or (kb|g.3206.peg.4272) or (kb|g.3206.peg.3389)

7. ATP:L-homoserine O-phosphotransferase, EC 2.7.1.39
   ATP + L-Homoserine ⇌ ADP + O-Phospho-L-homoserine  (cytosol_0)
   Genes: kb|g.3206.peg.2360

8. O-Phospho-L-homoserine phospho-lyase (adding water), EC 4.2.3.1, 4.2.99.2
   H2O + O-Phospho-L-homoserine → Phosphate + H+ + L-Threonine  (cytosol_0)
   Genes: kb|g.3206.peg.2828

9. L-Threonine acetaldehyde-lyase, EC 4.1.2.5
   L-Threonine ⇌ Glycine + Acetaldehyde  (cytosol_0)
   Genes: kb|g.3206.peg.2827

10. 5,10-Methylenetetrahydrofolate:glycine hydroxymethyltransferase, EC 2.1.2.1
   H2O + Glycine + 5-10-Methylenetetrahydrofolate ⇌ L-Serine + Tetrahydrofolate  (cytosol_0)
   Genes: kb|g.3206.peg.3289

11. L-Serine hydro-lyase (adding indoleglycerol-phosphate), EC 4.2.1.20
   L-Serine + Indoleglycerol phosphate → H2O + L-Tryptophan + Glyceraldehyde3-phosphate  (cytosol_0)
   Genes: (kb|g.3206.peg.2436) and (kb|g.3206.peg.2991)

12. L-serine ammonia-lyase, EC 4.2.1.13, 4.3.1.17, 4.3.1.19
   L-Serine → NH3 + Pyruvate  (cytosol_0)
   Genes: ((kb|g.3206.peg.1592) or (kb|g.3206.peg.1629)) or ((kb|g.3206.peg.969) or (kb|g.3206.peg.827) or (kb|g.3206.peg.739))

13. S-aminomethyldihydrolipoylprotein:(6S)-tetrahydrofolate, EC 2.1.2.10
   Tetrahydrofolate + S-Aminomethyldihydrolipoylprotein → NH3 + 5-10-Methylenetetrahydrofolate + Dihydrolipolprotein  (cytosol_0)
   Genes: (kb|g.3206.peg.3341) and (kb|g.3206.peg.3454)

14. dihydrolipoylprotein:NAD+ oxidoreductase, EC 1.8.1.4
   NAD + Dihydrolipolprotein ⇌ NADH + H+ + Lipoylprotein  (cytosol_0)
   Genes: (kb|g.3206.peg.2305) or ((kb|g.3206.peg.3341) and unknown genes or ((kb|g.3206.peg.3341) and unknown gene)

15. Succinyl-CoA:glycine C-succinyl-transferase(decarboxylating), EC 2.3.1.29
   Acetyl-CoA + Glycine ⇌ CoA + L-2-Amino-acetoacetate  (cytosol_0)
   Genes: kb|g.3206.peg.4237

16. L-Threonine:NAD+ oxidoreductase, EC 1.1.1.103
   NAD + L-Threonine ⇌ NADH + H+ + L-2-Amino-acetoacetate  (cytosol_0)
   Genes: kb|g.3206.peg.4564

17. L-threonine ammonia-lyase, EC 4.3.1.19
   L-Threonine → NH3 + 2-Oxobutyrate  (cytosol_0)
   Genes: (kb|g.3206.peg.334) or ((kb|g.3206.peg.1592) or (kb|g.3206.peg.1629)) or (kb|g.3206.peg.1276)

18. ATP:L-aspartate 4-phosphotransferase, EC 2.7.2.4
   ATP + L-Aspartate + H+ ⇌ ADP + 4-Phospho-L-aspartate  (cytosol_0)
   Genes: (kb|g.3206.peg.637) or (kb|g.3206.peg.2677) or (kb|g.3206.peg.324)

19. L-Aspartate-4-semialdehyde:NADP+ oxidoreductase (phosphorylating), EC 1.2.1.11
   NADPH + 4-Phospho-L-aspartate → NADP + Phosphate + L-Aspartate4-semialdehyde  (cytosol_0)
   Genes: (kb|g.3206.peg.1956) or (kb|g.3206.peg.3666)

20. ATP:(R)-glycerate 3-phosphotransferase, EC 2.7.1.31
   ATP + Glycerate ⇌ ADP + 3-Phosphoglycerate  (cytosol_0)
   Genes: kb|g.3206.peg.4634

21. L-O-Phosphoserine phosphohydrolase, EC 3.1.3.3
   H2O + phosphoserine → Phosphate + L-Serine + H+  (cytosol_0)
   Genes: kb|g.3206.peg.2662

Subsystem: Glycine, serine and threonine metabolism